Drug metabolism - cytochrome P450 in Lactiplantibacillus plantarum
Subsystem of Lactobacillus plantarum strain FlyG20.2.6 (Tjmoutinho/Lactobacillus), a genome-scale metabolic model of Lactiplantibacillus plantarum. It holds 3 reactions and 5 genes.
The model file names no subsystems; reactions are grouped by the subsystem or pathway that their identifiers have in BiGG, VMH, KEGG or MetaCyc, so a group may be only a fragment of its pathway.

- NAD + 4-Hydroxy-5-phenyltetrahydro-1,3-oxazin-2-one <-> NADH + H+ + 5-Phenyl-1,3-oxazinane-2,4-dione in the cytosol. 4-hydroxy-5-phenyltetrahydro-1,3-oxazin-2-one:NAD+ oxidoreductase (EC 1.1.1.1), encoded by 1590_._609_._peg_._1943 or 1590_._609_._peg_._273 or 1590_._609_._peg_._3130 or 1590_._609_._peg_._593 or 1590_._609_._peg_._898.
- NADH + H+ + Aldophosphamide <-> NAD + Alcophosphamide in the cytosol. alcophosphamide:NAD+ oxidoreductase (EC 1.1.1.1), encoded by 1590_._609_._peg_._1943 or 1590_._609_._peg_._273 or 1590_._609_._peg_._3130 or 1590_._609_._peg_._593 or 1590_._609_._peg_._898.
- NAD + 2-Phenyl-1,3-propanediol monocarbamate <-> NADH + H+ + 3-Carbamoyl-2-phenylpropionaldehyde in the cytosol. 2-phenyl-1,3-propanediol monocarbamate:NAD+ oxidoreductase (EC 1.1.1.1), encoded by 1590_._609_._peg_._1943 or 1590_._609_._peg_._273 or 1590_._609_._peg_._3130 or 1590_._609_._peg_._593 or 1590_._609_._peg_._898.

Genes: 1590_._609_._peg_._1943, 1590_._609_._peg_._273, 1590_._609_._peg_._3130, 1590_._609_._peg_._593, 1590_._609_._peg_._898